Pathway: Metabolic pathways - Mycoplasmoides gallisepticum F (part 2 of 2)
KEGG pathway mgf01100
Organism: Mycoplasmoides gallisepticum F (Prokaryotes > Bacteria > Mycoplasmatota > Mycoplasmoides)
Genes are placed on KEGG's reference pathway by orthology. The organism may not use every step.

Further reactions:
- 2-Oxoglutarate <=> Succinyl-CoA. 2-Oxoglutarate + CoA + NAD+ <=> Succinyl-CoA + CO2 + NADH + H+ (R08549, EC 1.2.1.105). Catalysed by dihydrolipoyl dehydrogenase: lpd.
- (3S)-Citramalyl-CoA <=> Itaconyl-CoA. (3S)-Citramalyl-CoA <=> Itaconyl-CoA + H2O (R02491, EC 4.2.1.56). Catalysed by itaconyl-CoA hydratase: MGF_3286.
- (S)-Methylmalonate semialdehyde <=> Methylmalonate. (S)-Methylmalonate semialdehyde + NAD+ + H2O <=> Methylmalonate + NADH + H+ (R03869, EC 1.2.1.3). Catalysed by aldehyde dehydrogenase (NAD+): MGF_5586.
- GTP <=> Guanosine 3'-diphosphate 5'-triphosphate. ATP + GTP <=> AMP + Guanosine 3'-diphosphate 5'-triphosphate (R00429, EC 2.7.6.5). Catalysed by GTP diphosphokinase / guanosine-3',5'-bis(diphosphate) 3'-diphosphatase: spoT (MGF_1389).
- Guanosine 3',5'-bis(diphosphate) <=> GDP. Guanosine 3',5'-bis(diphosphate) + H2O <=> GDP + Diphosphate (R00336, EC 3.1.7.2). Catalysed by GTP diphosphokinase / guanosine-3',5'-bis(diphosphate) 3'-diphosphatase: spoT.
- GDP <=> GTP. GTP + Pyruvate <=> GDP + Phosphoenolpyruvate (R00430, EC 2.7.1.40). Catalysed by pyruvate kinase: pykF.
- Guanine <=> GMP. GMP + Diphosphate <=> Guanine + 5-Phospho-alpha-D-ribose 1-diphosphate (R01229, EC 2.4.2.8). Catalysed by hypoxanthine phosphoribosyltransferase: hpt (MGF_0175).
- Xanthine <=> Xanthosine 5'-phosphate. Xanthosine 5'-phosphate + Diphosphate <=> Xanthine + 5-Phospho-alpha-D-ribose 1-diphosphate (R02142, EC 2.4.2.8). Catalysed by hypoxanthine phosphoribosyltransferase: hpt.
- Xanthosine <=> Xanthine. Xanthosine + Orthophosphate <=> Xanthine + alpha-D-Ribose 1-phosphate (R02297, EC 2.4.2.1). Catalysed by purine-nucleoside phosphorylase: deoD.
- Deoxyguanosine <=> Guanine. Deoxyguanosine + Orthophosphate <=> Guanine + 2-Deoxy-D-ribose 1-phosphate (R01969, EC 2.4.2.1). Catalysed by purine-nucleoside phosphorylase: deoD.
- Folinic acid <=> 5,10-Methenyltetrahydrofolate. ATP + Folinic acid + H+ <=> ADP + Orthophosphate + 5,10-Methenyltetrahydrofolate (R02301, EC 6.3.3.2). Catalysed by 5-formyltetrahydrofolate cyclo-ligase: MGF_3264.
- Tetrahydrofolate <=> 10-Formyltetrahydrofolate. L-Methionyl-tRNA + 10-Formyltetrahydrofolate <=> Tetrahydrofolate + N-Formylmethionyl-tRNA (R03940, EC 2.1.2.9). Catalysed by methionyl-tRNA formyltransferase: fmt (MGF_0941).
- Adenosine <=> Adenine. Adenosine + Orthophosphate <=> Adenine + alpha-D-Ribose 1-phosphate (R01561, EC 2.4.2.1). Catalysed by purine-nucleoside phosphorylase: deoD.
- AMP <=> Adenine. AMP + Diphosphate <=> Adenine + 5-Phospho-alpha-D-ribose 1-diphosphate (R00190, EC 2.4.2.7). Catalysed by adenine phosphoribosyltransferase: apt (MGF_1430).
- dATP <=> dADP. dATP + Pyruvate <=> dADP + Phosphoenolpyruvate (R01138, EC 2.7.1.40). Catalysed by pyruvate kinase: pykF.
- dADP <=> dAMP. ATP + dAMP <=> ADP + dADP (R01547, EC 2.7.4.3). Catalysed by adenylate kinase: adk.
- Deoxyadenosine <=> Adenine. Deoxyadenosine + Orthophosphate <=> Adenine + 2-Deoxy-D-ribose 1-phosphate (R02557, EC 2.4.2.1). Catalysed by purine-nucleoside phosphorylase: deoD.
- 1-(5'-Phosphoribosyl)-5-amino-4-imidazolecarboxamide <=> 5-Amino-4-imidazolecarboxyamide. 1-(5'-Phosphoribosyl)-5-amino-4-imidazolecarboxamide + Diphosphate <=> 5-Amino-4-imidazolecarboxyamide + 5-Phospho-alpha-D-ribose 1-diphosphate (R04378, EC 2.4.2.7). Catalysed by adenine phosphoribosyltransferase: apt.
- Hypoxanthine <=> Deoxyinosine. Deoxyinosine + Orthophosphate <=> Hypoxanthine + 2-Deoxy-D-ribose 1-phosphate (R02748, EC 2.4.2.1). Catalysed by purine-nucleoside phosphorylase: deoD.
- IMP <=> Hypoxanthine. IMP + Diphosphate <=> Hypoxanthine + 5-Phospho-alpha-D-ribose 1-diphosphate (R01132, EC 2.4.2.8). Catalysed by hypoxanthine phosphoribosyltransferase: hpt.
- Dimethylallyl diphosphate <=> tRNA containing 6-isopentenyladenosine. Dimethylallyl diphosphate + tRNA adenine <=> Diphosphate + tRNA containing 6-isopentenyladenosine (R01122, EC 2.5.1.75). Catalysed by tRNA dimethylallyltransferase: miaA (MGF_1207).
- D-Fructose 1-phosphate <=> Glycerone phosphate. D-Fructose 1-phosphate <=> Glycerone phosphate + D-Glyceraldehyde (R02568, EC 4.1.2.13). Catalysed by fructose-bisphosphate aldolase, class II: fba.
- D-Fructose <=> D-Fructose 1-phosphate. Protein N(pi)-phospho-L-histidine + D-Fructose <=> Protein histidine + D-Fructose 1-phosphate (R03232, EC 2.7.1.202). Catalysed by fructose PTS system EIIBC or EIIC component: fruA (MGF_5160).
- alpha-D-Glucose 6-phosphate <=> alpha-D-Glucose. Protein N(pi)-phospho-L-histidine + D-Glucose <=> Protein histidine + alpha-D-Glucose 6-phosphate (R02738, EC 2.7.1.199). Catalysed by glucose PTS system EIICBA or EIICB component: ptsG_1 (MGF_0979).
- Cytidine <=> Uridine. Cytidine + H2O <=> Uridine + Ammonia (R01878, EC 3.5.4.5). Catalysed by cytidine deaminase: cdd (MGF_1597).
- CMP <=> Cytidine. ATP + Cytidine <=> ADP + CMP (R00513, EC 2.7.1.48). Catalysed by uridine kinase: udk (MGF_2848).
- CMP <=> Cytidine. UTP + Cytidine <=> UDP + CMP (R00516). Catalysed by uridine kinase: udk.
- CMP <=> Cytidine. GTP + Cytidine <=> GDP + CMP (R00517, EC 2.7.1.48). Catalysed by uridine kinase: udk.
- CMP <=> Cytidine. dATP + Cytidine <=> dADP + CMP (R01548). Catalysed by uridine kinase: udk.
- CMP <=> Cytidine. dGTP + Cytidine <=> dGDP + CMP (R02091). Catalysed by uridine kinase: udk.
- CMP <=> Cytidine. dCTP + Cytidine <=> dCDP + CMP (R02371). Catalysed by uridine kinase: udk.
- CMP <=> Cytidine. dUTP + Cytidine <=> dUDP + CMP (R02372). Catalysed by uridine kinase: udk.
- CDP <=> CMP. ATP + CMP <=> ADP + CDP (R00512, EC 2.7.4.25). Catalysed by CMP/dCMP kinase: cmk (MGF_1148).
- dUDP <=> dUMP. ATP + dUMP <=> ADP + dUDP (R02098, EC 2.7.4.9). Catalysed by dTMP kinase: tmk.
- dUMP <=> dCMP. dCMP + H2O <=> dUMP + Ammonia (R01663, EC 3.5.4.12). Catalysed by dCMP deaminase: folA (MGF_0354).
- L-Serine <=> 5,10-Methylenetetrahydromethanopterin. L-Serine + 5,6,7,8-Tetrahydromethanopterin <=> 5,10-Methylenetetrahydromethanopterin + Glycine + H2O (R09099, EC 2.1.2.1). Catalysed by glycine hydroxymethyltransferase: glyA.
- UMP <=> Uracil. UMP + Diphosphate <=> Uracil + 5-Phospho-alpha-D-ribose 1-diphosphate (R00966, EC 2.4.2.9). Catalysed by uracil phosphoribosyltransferase: upp (MGF_3954).
- UMP <=> Uridine. UTP + Uridine <=> UDP + UMP (R00967). Catalysed by uridine kinase: udk.
- UMP <=> Uridine. GTP + Uridine <=> GDP + UMP (R00968, EC 2.7.1.48). Catalysed by uridine kinase: udk.
- UMP <=> Uridine. ITP + Uridine <=> IDP + UMP (R00970). Catalysed by uridine kinase: udk.
- UMP <=> Uridine. dGTP + Uridine <=> dGDP + UMP (R01880). Catalysed by uridine kinase: udk.
- UMP <=> Uridine. dTTP + Uridine <=> dTDP + UMP (R02097). Catalysed by uridine kinase: udk.
- UMP <=> Uridine. dCTP + Uridine <=> dCDP + UMP (R02327). Catalysed by uridine kinase: udk.
- UMP <=> Uridine. dUTP + Uridine <=> dUDP + UMP (R02332). Catalysed by uridine kinase: udk.
- Thiamin diphosphate <=> Thiamin monophosphate. Thiamin diphosphate + H2O <=> Thiamin monophosphate + Orthophosphate (R00615, EC 3.6.1.-). Catalysed by ribosome biogenesis GTPase / thiamine phosphate phosphatase: rsgA.
- Thiamin diphosphate <=> Thiamin triphosphate. Thiamin diphosphate + ADP <=> Thiamin triphosphate + AMP (R11319, EC 2.7.4.3). Catalysed by adenylate kinase: adk.
- D-Glucuronolactone <=> D-Glucarate. D-Glucuronolactone + NAD+ + 2 H2O <=> D-Glucarate + NADH + H+ (R02957, EC 1.2.1.3). Catalysed by aldehyde dehydrogenase (NAD+): MGF_5586.
- Indole-3-acetaldehyde <=> Indole-3-acetate. Indole-3-acetaldehyde + NAD+ + H2O <=> Indole-3-acetate + NADH + H+ (R02678, EC 1.2.1.3). Catalysed by aldehyde dehydrogenase (NAD+): MGF_5586.
- Nicotinate D-ribonucleoside <=> Nicotinate. Nicotinate D-ribonucleoside + Orthophosphate <=> Nicotinate + alpha-D-Ribose 1-phosphate + H+ (R02295, EC 2.4.2.1). Catalysed by purine-nucleoside phosphorylase: deoD.
- NAD+ <=> NADP+. ATP + NAD+ <=> ADP + NADP+ (R00104, EC 2.7.1.23). Catalysed by NAD+ kinase: ppnK (MGF_1890), ppnK (MGF_2031).
- dGDP <=> dGTP. dGTP + Pyruvate <=> dGDP + Phosphoenolpyruvate (R01858, EC 2.7.1.40). Catalysed by pyruvate kinase: pykF.
- dGDP <=> dGMP. ATP + dGMP <=> ADP + dGDP (R02090, EC 2.7.4.8). Catalysed by guanylate kinase: gmk.
- dCDP <=> dCMP. ATP + dCMP <=> ADP + dCDP (R01665, EC 2.7.4.25). Catalysed by CMP/dCMP kinase: cmk.
- L-Citrulline <=> L-Arginine. L-Arginine + H2O <=> L-Citrulline + Ammonia (R00552, EC 3.5.3.6). Catalysed by arginine deiminase: arcA_2 (MGF_2849).
- Thymine <=> Thymidine. Thymidine + Orthophosphate <=> Thymine + 2-Deoxy-D-ribose 1-phosphate (R01570, EC 2.4.2.4). Catalysed by thymidine phosphorylase: deoA (MGF_1587).
- Thymidine <=> dTMP. ATP + Thymidine <=> ADP + dTMP (R01567, EC 2.7.1.21). Catalysed by thymidine kinase: tdk (MGF_5141).
- Starch <=> Dextrin. Starch <=> Dextrin + Maltose (R02112, EC 3.2.1.1). Catalysed by alpha-amylase: MGF_3519.
- Maltodextrin <=> Maltose. Maltodextrin + H2O <=> Maltose (R11262, EC 3.2.1.1). Catalysed by alpha-amylase: MGF_3519.
- Galactosylceramide <=> GM4. Galactosylceramide + N-Acetylneuraminate <=> GM4 + H2O (R04018, EC 3.2.1.18). Catalysed by sialidase-1: MGF_1736.
- Propanoate <=> Propanoyl phosphate. ATP + Propanoate <=> ADP + Propanoyl phosphate (R01353, EC 2.7.2.1). Catalysed by acetate kinase: ackA.
- D-Tagatose 6-phosphate <=> D-Tagatose 1,6-bisphosphate. D-Tagatose 6-phosphate + ATP <=> D-Tagatose 1,6-bisphosphate + ADP (R03236, EC 2.7.1.11). Catalysed by 6-phosphofructokinase 1: pfkA.
- D-Tagatose 6-phosphate <=> D-Tagatose 1,6-bisphosphate. CTP + D-Tagatose 6-phosphate <=> CDP + D-Tagatose 1,6-bisphosphate (R03237, EC 2.7.1.11). Catalysed by 6-phosphofructokinase 1: pfkA.
- D-Tagatose 6-phosphate <=> D-Tagatose 1,6-bisphosphate. UTP + D-Tagatose 6-phosphate <=> UDP + D-Tagatose 1,6-bisphosphate (R03238, EC 2.7.1.11). Catalysed by 6-phosphofructokinase 1: pfkA.
- D-Tagatose 6-phosphate <=> D-Tagatose 1,6-bisphosphate. ITP + D-Tagatose 6-phosphate <=> IDP + D-Tagatose 1,6-bisphosphate (R03239, EC 2.7.1.11). Catalysed by 6-phosphofructokinase 1: pfkA.
- 4-Aminobutyraldehyde <=> 4-Aminobutanoate. 4-Aminobutyraldehyde + NADP+ + H2O <=> 4-Aminobutanoate + NADPH + H+ (R01986, EC 1.2.1.3). Catalysed by aldehyde dehydrogenase (NAD+): MGF_5586.
- 4-Aminobutyraldehyde <=> 4-Aminobutanoate. 4-Aminobutyraldehyde + NAD+ + H2O <=> 4-Aminobutanoate + NADH + H+ (R02549, EC 1.2.1.3). Catalysed by aldehyde dehydrogenase (NAD+): MGF_5586.
- 3'-Phosphoadenylyl sulfate <=> Adenylyl sulfate. 3'-Phosphoadenylyl sulfate + H2O <=> Adenylyl sulfate + Orthophosphate (R00508, EC 3.1.3.7). Catalysed by bifunctional oligoribonuclease and PAP phosphatase NrnA: MGF_0272, MGF_2470.
- sn-Glycerol 3-phosphate <=> Glycerone phosphate. sn-Glycerol 3-phosphate + NAD+ <=> Glycerone phosphate + NADH + H+ (R00842, EC 1.1.1.94). Catalysed by glycerol-3-phosphate dehydrogenase (NAD(P)+): gpsA (MGF_4048).
- sn-Glycerol 3-phosphate <=> Glycerone phosphate. sn-Glycerol 3-phosphate + NADP+ <=> Glycerone phosphate + NADPH + H+ (R00844, EC 1.1.1.94). Catalysed by glycerol-3-phosphate dehydrogenase (NAD(P)+): gpsA.
- sn-Glycerol 3-phosphate <=> Glycerol. ATP + Glycerol <=> ADP + sn-Glycerol 3-phosphate (R00847, EC 2.7.1.30). Catalysed by glycerol kinase: glpK (MGF_0094).
- sn-Glycerol 3-phosphate <=> Glycerone phosphate. sn-Glycerol 3-phosphate + FAD <=> Glycerone phosphate + FADH2 (R00848, EC 1.1.5.3). Catalysed by glycerol-3-phosphate dehydrogenase: glpO (MGF_0099).
- sn-Glycerol 3-phosphate <=> 1-Acyl-sn-glycerol 3-phosphate. Acyl phosphate + sn-Glycerol 3-phosphate <=> 1-Acyl-sn-glycerol 3-phosphate + Orthophosphate (R12241, EC 2.3.1.275). Catalysed by acyl phosphate:glycerol-3-phosphate acyltransferase: MGF_3221.
- CDP-diacylglycerol <=> Phosphatidylglycerophosphate. CDP-diacylglycerol + sn-Glycerol 3-phosphate <=> CMP + Phosphatidylglycerophosphate (R01801, EC 2.7.8.5). Catalysed by CDP-diacylglycerol---glycerol-3-phosphate 3-phosphatidyltransferase: pgsA (MGF_4290).
- D-Glucose 6-phosphate <=> D-Fructose 6-phosphate (R00771, EC 5.3.1.9). Catalysed by glucose-6-phosphate isomerase: pgi.
- Cys-Gly <=> Glycine + L-Cysteine. Cys-Gly + H2O <=> L-Cysteine + Glycine (R00899, EC 3.4.11.1). Catalysed by leucyl aminopeptidase: pepA (MGF_2807).
- R-S-Cysteinylglycine <=> S-Substituted L-cysteine. R-S-Cysteinylglycine + H2O <=> S-Substituted L-cysteine + Glycine (R04951, EC 3.4.11.1). Catalysed by leucyl aminopeptidase: pepA.
- L-Asparagine <=> L-Aspartate. ATP + L-Aspartate + Ammonia <=> AMP + Diphosphate + L-Asparagine (R00483, EC 6.3.1.1). Catalysed by aspartate--ammonia ligase: asnA (MGF_4871).
- Imidazole-4-acetaldehyde <=> Imidazole-4-acetate. Imidazole-4-acetaldehyde + NAD+ + H2O <=> Imidazole-4-acetate + NADH + H+ (R04065, EC 1.2.1.3). Catalysed by aldehyde dehydrogenase (NAD+): MGF_5586.
- Nicotinamide-beta-riboside <=> Nicotinamide. Nicotinamide-beta-riboside + Orthophosphate <=> Nicotinamide + alpha-D-Ribose 1-phosphate (R02294, EC 2.4.2.1). Catalysed by purine-nucleoside phosphorylase: deoD.
- Nicotinamide D-ribonucleotide <=> NAD+. ATP + Nicotinamide D-ribonucleotide <=> Diphosphate + NAD+ (R00137, EC 2.7.7.18). Catalysed by nicotinate-nucleotide adenylyltransferase: nadD.
- Nicotinamide D-ribonucleotide <=> Nicotinamide. Nicotinamide D-ribonucleotide + Diphosphate <=> Nicotinamide + 5-Phospho-alpha-D-ribose 1-diphosphate (R01271, EC 2.4.2.12). Catalysed by nicotinamide phosphoribosyltransferase: pncB (MGF_4883).
- Deoxycytidine <=> Deoxyuridine. Deoxycytidine + H2O <=> Deoxyuridine + Ammonia (R02485, EC 3.5.4.5). Catalysed by cytidine deaminase: cdd.
- Deoxyuridine <=> dUMP. ATP + Deoxyuridine <=> ADP + dUMP (R02099, EC 2.7.1.21). Catalysed by thymidine kinase: tdk.
- Deoxyuridine <=> Uracil. Deoxyuridine + Orthophosphate <=> Uracil + 2-Deoxy-D-ribose 1-phosphate (R02484, EC 2.4.2.4, 2.4.2.1). Catalysed by thymidine phosphorylase: deoA; purine-nucleoside phosphorylase: deoD.
- beta-D-Fructose 6-phosphate <=> alpha-D-Glucose 6-phosphate. alpha-D-Glucose 6-phosphate <=> beta-D-Fructose 6-phosphate (R02740, EC 5.3.1.9). Catalysed by glucose-6-phosphate isomerase: pgi.
- 2-Deoxy-D-ribose 5-phosphate <=> D-Glyceraldehyde 3-phosphate. 2-Deoxy-D-ribose 5-phosphate <=> D-Glyceraldehyde 3-phosphate + Acetaldehyde (R01066, EC 4.1.2.4). Catalysed by deoxyribose-phosphate aldolase: deoC_2 (MGF_1585).
- 3-Mercaptolactate <=> Mercaptopyruvate. 3-Mercaptolactate + NAD+ <=> Mercaptopyruvate + NADH + H+ (R03104, EC 1.1.1.27). Catalysed by L-lactate dehydrogenase: ldh.
- 4-Trimethylammoniobutanal <=> 4-Trimethylammoniobutanoate. 4-Trimethylammoniobutanal + NAD+ + H2O <=> 4-Trimethylammoniobutanoate + NADH + H+ (R03283, EC 1.2.1.3). Catalysed by aldehyde dehydrogenase (NAD+): MGF_5586.
- 2',3'-Cyclic AMP <=> 3'-AMP. 2',3'-Cyclic AMP + H2O <=> 3'-AMP (R03537, EC 3.1.4.16). Catalysed by 2',3'-cyclic-nucleotide 2'-phosphodiesterase: MGF_3266.
- 2',3'-Cyclic UMP <=> 3'-UMP. 2',3'-Cyclic UMP + H2O <=> 3'-UMP (R03538, EC 3.1.4.16). Catalysed by 2',3'-cyclic-nucleotide 2'-phosphodiesterase: MGF_3266.
- D-Allose 6-phosphate <=> D-Allulose 6-phosphate (R09030, EC 5.3.1.6). Catalysed by ribose 5-phosphate isomerase B: rpiB.
- L-Selenocysteine <=> L-Alanine + Hydrogen selenide. L-Selenocysteine + Reduced acceptor <=> Hydrogen selenide + L-Alanine + Acceptor (R03599, EC 4.4.1.16). Catalysed by cysteine desulfurase / selenocysteine lyase: csdB (MGF_4072).
- Glutaminyl-tRNA <=> L-Glutamyl-tRNA(Gln). Glutaminyl-tRNA + L-Glutamate + Orthophosphate + ADP <=> L-Glutamyl-tRNA(Gln) + L-Glutamine + ATP + H2O (R03905, EC 6.3.5.7). Catalysed by aspartyl-tRNA(Asn)/glutamyl-tRNA(Gln) amidotransferase subunit A: gatA (MGF_4830); aspartyl-tRNA(Asn)/glutamyl-tRNA(Gln) amidotransferase subunit B: gatB (MGF_4822).
- L-Glutamyl-tRNA(Gln) <=> L-Glutamate. ATP + L-Glutamate + tRNA(Gln) <=> AMP + Diphosphate + L-Glutamyl-tRNA(Gln) (R03651, EC 6.1.1.24). Catalysed by nondiscriminating glutamyl-tRNA synthetase: gltX.
- 2',3'-Cyclic CMP <=> 3'-CMP. 2',3'-Cyclic CMP + H2O <=> 3'-CMP (R03929, EC 3.1.4.16). Catalysed by 2',3'-cyclic-nucleotide 2'-phosphodiesterase: MGF_3266.
- GM3 <=> Lactosylceramide. Lactosylceramide + N-Acetylneuraminate <=> GM3 + H2O (R03491, EC 3.2.1.18). Catalysed by sialidase-1: MGF_1736.
- 5-Hydroxyindoleacetaldehyde <=> 5-Hydroxyindoleacetate. 5-Hydroxyindoleacetaldehyde + NAD+ + H2O <=> 5-Hydroxyindoleacetate + H+ + NADH (R04903, EC 1.2.1.3). Catalysed by aldehyde dehydrogenase (NAD+): MGF_5586.
- L-Selenomethionine <=> Selenomethionyl-tRNA(Met). ATP + L-Selenomethionine + tRNA(Met) <=> AMP + Diphosphate + Selenomethionyl-tRNA(Met) (R04773, EC 6.1.1.10). Catalysed by methionyl-tRNA synthetase: metG_2 (MGF_1132).
- 2',3'-Cyclic GMP <=> Guanosine 3'-phosphate. 2',3'-Cyclic GMP + H2O <=> Guanosine 3'-phosphate (R05135, EC 3.1.4.16). Catalysed by 2',3'-cyclic-nucleotide 2'-phosphodiesterase: MGF_3266.
- trans-3-Chloroacrylic acid <=> trans-3-Chloroallyl aldehyde. trans-3-Chloroallyl aldehyde + H2O <=> trans-3-Chloroacrylic acid + 2 H+ (R05237, EC 1.2.1.3). Catalysed by aldehyde dehydrogenase (NAD+): MGF_5586.
- cis-3-Chloroacrylic acid <=> cis-3-Chloroallyl aldehyde. cis-3-Chloroallyl aldehyde + H2O <=> cis-3-Chloroacrylic acid + 2 H+ (R05238, EC 1.2.1.3). Catalysed by aldehyde dehydrogenase (NAD+): MGF_5586.
- Chloroacetic acid <=> Chloroacetaldehyde. Chloroacetaldehyde + NAD+ + H2O <=> Chloroacetic acid + NADH + H+ (R05286, EC 1.2.1.3). Catalysed by aldehyde dehydrogenase (NAD+): MGF_5586.
- (R)-Lipoate <=> Lipoyl-AMP. ATP + (R)-Lipoate <=> Diphosphate + Lipoyl-AMP (R07770, EC 6.3.1.20). Catalysed by lipoate---protein ligase: lplA.
- (R)-Lipoate <=> Enzyme N6-(lipoyl)lysine. ATP + (R)-Lipoate + [Lipoyl-carrier protein]-L-lysine <=> Protein N6-(lipoyl)lysine + AMP + Diphosphate (R11143, EC 6.3.1.20). Catalysed by lipoate---protein ligase: lplA.
- Acyl-[acyl-carrier protein] <=> Acyl phosphate. Acyl-[acyl-carrier protein] + Orthophosphate <=> Acyl phosphate + Acyl-carrier protein (R12240, EC 2.3.1.274). Catalysed by phosphate acyltransferase: plsX (MGF_2500).
- (R)-Lipoate <=> Lipoylprotein. ATP + (R)-Lipoate + Glycine cleavage system H <=> Lipoylprotein + AMP + Diphosphate (R12433, EC 6.3.1.20). Catalysed by lipoate---protein ligase: lplA.
- Dihydrolipoate <=> Dihydrolipoyl-AMP. ATP + Dihydrolipoate <=> Dihydrolipoyl-AMP + Diphosphate (R12434). Catalysed by lipoate---protein ligase: lplA.

Other genes on the map:
- atpB (MGF_3936): ATP synthase F0 a chain [K02108]
- atpF (MGF_3928): F-type H+-transporting ATPase subunit b [K02109]
- atpE (MGF_3929): F-type H+-transporting ATPase subunit c [K02110]
- atpA (MGF_3919): ATP synthase F1 subunit alpha [K02111; EC 7.1.2.2, 7.2.2.1]
- aptA (MGF_5091): F0F1 ATP synthase subunit alpha [K02111; EC 7.1.2.2, 7.2.2.1]
- atpD_1 (MGF_3901): ATP synthase F1 subunit beta [K02112; EC 7.1.2.2, 7.2.2.1]
- atpD_2 (MGF_5097): F0F1 ATP synthase subunit beta [K02112; EC 7.1.2.2, 7.2.2.1]
- atpH (MGF_3924): F-type H+-transporting ATPase subunit delta [K02113]
- atpC (MGF_3888): F-type H+-transporting ATPase subunit epsilon [K02114]
- atpG (MGF_3910): F-type H+-transporting ATPase subunit gamma [K02115]

Modules complete in this genome:
- Glycolysis, core module involving three-carbon compounds (M00002)
- PRPP biosynthesis, ribose-5P => PRPP (M00005)
- F-type ATPase, prokaryotes and chloroplasts (M00157)
- Phosphate acetyltransferase-acetate kinase pathway, acetyl-CoA => acetate (M00579)
- Pyruvate oxidation, pyruvate => acetyl-CoA (M00307)
